# Biosynthesis of secondary metabolites - Litchfieldia suaedae (part 2 of 2)
KEGG pathway csua01110
Organism: Litchfieldia suaedae (Prokaryotes > Bacteria > Bacilli > Litchfieldia)
Genes are placed on KEGG's reference pathway by orthology. The organism may not use every step.

## Further reactions
- Pyruvate <=> Phosphoenolpyruvate. ATP + Pyruvate <=> ADP + Phosphoenolpyruvate (R00200, EC 2.7.1.40). Catalysed by pyruvate kinase: pyk (IM538_18695).
- Pyruvate <=> Acetyl-CoA. Pyruvate + CoA + NAD+ <=> Acetyl-CoA + CO2 + NADH + H+ (R00209, EC 1.2.1.104). Catalysed by pyruvate dehydrogenase E1 component subunit alpha: pdhA (IM538_09990), pdhA (IM538_12505); pyruvate dehydrogenase E1 component subunit beta: IM538_09995; dihydrolipoyl dehydrogenase: lpdA; pyruvate dehydrogenase E2 component (dihydrolipoyllysine-residue acetyltransferase): IM538_10000, IM538_12495.
- Pyruvate <=> Acetyl-CoA. 2 Reduced ferredoxin + Acetyl-CoA + CO2 + 2 H+ <=> 2 Oxidized ferredoxin + Pyruvate + CoA (R01196, EC 1.2.7.11). Catalysed by 2-oxoglutarate/2-oxoacid ferredoxin oxidoreductase subunit alpha: IM538_11225; 2-oxoglutarate/2-oxoacid ferredoxin oxidoreductase subunit beta: IM538_11230.
- Sinapyl alcohol <=> Syringyl lignin (R03919, EC 1.11.1.21). Catalysed by catalase-peroxidase: katG (IM538_14590).
- L-Tyrosine <=> 3-(4-Hydroxyphenyl)pyruvate. L-Tyrosine + 2-Oxoglutarate <=> 3-(4-Hydroxyphenyl)pyruvate + L-Glutamate (R00734, EC 2.6.1.1, 2.6.1.9). Catalysed by aspartate aminotransferase: IM538_15575; histidinol-phosphate aminotransferase: IM538_12480, IM538_15710.
- L-Tyrosine <=> 3-(4-Hydroxyphenyl)pyruvate. L-Tyrosine + H2O + NAD+ <=> 3-(4-Hydroxyphenyl)pyruvate + Ammonia + NADH + H+ (R09830, EC 1.4.1.20). Catalysed by phenylalanine dehydrogenase: IM538_12510.
- Coniferyl alcohol <=> Guaiacyl lignin (R02596, EC 1.11.1.21). Catalysed by catalase-peroxidase: katG.
- 4-Coumaryl alcohol <=> p-Hydroxyphenyl lignin (R04007, EC 1.11.1.21). Catalysed by catalase-peroxidase: katG.
- Dimethylallyl diphosphate <=> tRNA containing 6-isopentenyladenosine. Dimethylallyl diphosphate + tRNA adenine <=> Diphosphate + tRNA containing 6-isopentenyladenosine (R01122, EC 2.5.1.75). Catalysed by tRNA dimethylallyltransferase: miaA (IM538_11270).
- Dimethylallyl diphosphate <=> 1-Hydroxy-2-methyl-2-butenyl 4-diphosphate. Dimethylallyl diphosphate + 2 Oxidized ferredoxin + H2O <=> 1-Hydroxy-2-methyl-2-butenyl 4-diphosphate + 2 Reduced ferredoxin + 2 H+ (R08210, EC 1.17.7.4). Catalysed by 4-hydroxy-3-methylbut-2-en-1-yl diphosphate reductase: IM538_17345.
- Menaquinone <=> Menaquinol. Menaquinone + H+ + NADH <=> Menaquinol + NAD+ (R02964, EC 1.6.5.2). Catalysed by NAD(P)H dehydrogenase (quinone): IM538_21095; NAD(P)H dehydrogenase (quinone): wrbA (IM538_03560).
- Phylloquinol <=> Phylloquinone. Phylloquinone + NADH + H+ <=> Phylloquinol + NAD+ (R03816, EC 1.6.5.2). Catalysed by NAD(P)H dehydrogenase (quinone): IM538_21095; NAD(P)H dehydrogenase (quinone): wrbA.
- L-Valine <=> 3-Methyl-2-oxobutanoic acid. L-Valine + H2O + NAD+ <=> 3-Methyl-2-oxobutanoic acid + Ammonia + NADH + H+ (R01434, EC 1.4.1.9). Catalysed by leucine dehydrogenase: IM538_16475.
- L-Isoleucine <=> (S)-3-Methyl-2-oxopentanoic acid. L-Isoleucine + NAD+ + H2O <=> (S)-3-Methyl-2-oxopentanoic acid + Ammonia + NADH + H+ (R02196, EC 1.4.1.9). Catalysed by leucine dehydrogenase: IM538_16475.
- 2-Oxoglutarate <=> Succinyl-CoA. 2 Reduced ferredoxin + Succinyl-CoA + CO2 + 2 H+ <=> 2 Oxidized ferredoxin + 2-Oxoglutarate + CoA (R01197, EC 1.2.7.11, 1.2.7.3). Catalysed by 2-oxoglutarate/2-oxoacid ferredoxin oxidoreductase subunit alpha: IM538_11225; 2-oxoglutarate/2-oxoacid ferredoxin oxidoreductase subunit beta: IM538_11230.
- 2-Oxoglutarate <=> Succinyl-CoA. 2-Oxoglutarate + CoA + NAD+ <=> Succinyl-CoA + CO2 + NADH + H+ (R08549, EC 1.2.1.105). Catalysed by 2-oxoglutarate dehydrogenase E1 component: IM538_07040; dihydrolipoyl dehydrogenase: lpdA; 2-oxoglutarate dehydrogenase E2 component (dihydrolipoamide succinyltransferase): odhB (IM538_07045).
- L-Glutamate <=> 2-Oxoglutarate. 2 L-Glutamate + NADP+ <=> L-Glutamine + 2-Oxoglutarate + NADPH + H+ (R00114, EC 1.4.1.13). Catalysed by glutamate synthase (NADPH) large chain: IM538_02725.
- L-Glutamate <=> L-Glutamyl 5-phosphate. ATP + L-Glutamate <=> ADP + L-Glutamyl 5-phosphate (R00239, EC 2.7.2.11). Catalysed by glutamate 5-kinase: proB (IM538_11380).
- Uroporphyrinogen I <=> Coproporphyrinogen I. Uroporphyrinogen I <=> Coproporphyrinogen I + 4 CO2 (R04972, EC 4.1.1.37). Catalysed by uroporphyrinogen decarboxylase: hemE.
- Coproporphyrinogen III <=> Coproporphyrin III. Coproporphyrinogen III + 3 Oxygen <=> Coproporphyrin III + 3 Hydrogen peroxide (R04178, EC 1.3.3.15). Catalysed by protoporphyrinogen/coproporphyrinogen III oxidase: hemG, hemY.
- Heme <=> Heme O. Heme + H2O + trans,trans-Farnesyl diphosphate <=> Heme O + Diphosphate (R07411, EC 2.5.1.141). Catalysed by heme o synthase: IM538_10140.
- Heme O <=> Heme A. Heme O + H2O + 2 Acceptor <=> Heme A + 2 Reduced acceptor (R07412, EC 1.17.99.9). Catalysed by heme a synthase: IM538_10135, IM538_19225.
- Heme <=> 5-Oxo-delta-bilirubin. Heme + 5 Reduced acceptor + 4 Oxygen <=> 5-Oxo-delta-bilirubin + Fe2+ + Formaldehyde + 5 Acceptor + 4 H2O (R10468, EC 1.14.99.48). Catalysed by heme oxygenase (staphylobilin-producing): IM538_06905.
- 3-Phospho-D-glycerate <=> 3-Phospho-D-glyceroyl phosphate. ATP + 3-Phospho-D-glycerate <=> ADP + 3-Phospho-D-glyceroyl phosphate (R01512, EC 2.7.2.3). Catalysed by phosphoglycerate kinase: IM538_20795.
- 3-Phospho-D-glycerate <=> 3-Phosphonooxypyruvate. 3-Phospho-D-glycerate + NAD+ <=> 3-Phosphonooxypyruvate + NADH + H+ (R01513, EC 1.1.1.95). Catalysed by D-3-phosphoglycerate dehydrogenase / 2-oxoglutarate reductase: IM538_03625, IM538_15960.
- L-Serine <=> Pyruvate. L-Serine <=> Pyruvate + Ammonia (R00220, EC 4.3.1.17). Catalysed by L-serine dehydratase: sdaAB (IM538_10640), sdaAA (IM538_10645).
- O-Phospho-L-serine <=> 3-Phosphonooxypyruvate. O-Phospho-L-serine + 2-Oxoglutarate <=> 3-Phosphonooxypyruvate + L-Glutamate (R04173, EC 2.6.1.52). Catalysed by phosphoserine aminotransferase: serC (IM538_04580).
- L-Cystathionine <=> L-Cysteine. L-Cystathionine + H2O <=> L-Cysteine + Ammonia + 2-Oxobutanoate (R01001, EC 4.4.1.1). Catalysed by cystathionine gamma-lyase / homocysteine desulfhydrase: IM538_17675.
- L-Cystathionine <=> L-Homocysteine. L-Cystathionine + H2O <=> L-Homocysteine + Ammonia + Pyruvate (R01286, EC 4.4.1.13). Catalysed by cysteine-S-conjugate beta-lyase: IM538_19955.
- L-Homocysteine <=> L-Methionine. 5-Methyltetrahydrofolate + L-Homocysteine <=> Tetrahydrofolate + L-Methionine (R00946, EC 2.1.1.13). Catalysed by 5-methyltetrahydrofolate--homocysteine methyltransferase: metH (IM538_05120); methionine synthase / methylenetetrahydrofolate reductase (NADH): IM538_05125.
- 2-Phospho-D-glycerate <=> Phosphoenolpyruvate. 2-Phospho-D-glycerate <=> Phosphoenolpyruvate + H2O (R00658, EC 4.2.1.11). Catalysed by enolase 1/2/3: eno (IM538_20780).
- 2-Phospho-D-glycerate <=> 3-Phospho-D-glycerate (R01518, EC 5.4.2.11, 5.4.2.12). Catalysed by 2,3-bisphosphoglycerate-dependent phosphoglycerate mutase: IM538_07260, IM538_13005, IM538_16345, IM538_19960; 2,3-bisphosphoglycerate-independent phosphoglycerate mutase: IM538_20785.
- Ammonia <=> L-Glutamine. L-Glutamine + H2O <=> L-Glutamate + Ammonia (R00256, EC 3.5.1.2, 6.3.5.5). Catalysed by glutaminase: glsA (IM538_02525); carbamoyl-phosphate synthase large subunit: carB; carbamoyl-phosphate synthase small subunit: carA; phosphoribosylformylglycinamidine synthase subunit PurQ / glutaminase: purQ (IM538_01490).
- L-Proline <=> (S)-1-Pyrroline-5-carboxylate. L-Proline + NAD+ <=> (S)-1-Pyrroline-5-carboxylate + NADH + H+ (R01248, EC 1.5.1.2). Catalysed by pyrroline-5-carboxylate reductase: proC (IM538_03675), proC (IM538_11375), proI (IM538_16310).
- L-Proline <=> (S)-1-Pyrroline-5-carboxylate. L-Proline + NADP+ <=> (S)-1-Pyrroline-5-carboxylate + NADPH + H+ (R01251, EC 1.5.1.2). Catalysed by pyrroline-5-carboxylate reductase: proC, proI.
- L-Proline <=> (S)-1-Pyrroline-5-carboxylate. L-Proline + Quinone <=> (S)-1-Pyrroline-5-carboxylate + Hydroquinone (R01253, EC 1.5.5.2). Catalysed by proline dehydrogenase: IM538_20435.
- ATP + Glycerol <=> ADP + sn-Glycerol 3-phosphate (R00847, EC 2.7.1.30). Catalysed by glycerol kinase: glpK (IM538_09495).
- Links D-Glyceraldehyde and D-Glycerate. D-Glyceraldehyde + NAD+ + H2O <=> D-Glycerate + NADH + H+ (R01752, EC 1.2.1.3). Catalysed by aldehyde dehydrogenase (NAD+): IM538_02505, IM538_12555, IM538_13640.
- Links Triacylglycerol and 1,2-Diacyl-sn-glycerol. Triacylglycerol + H2O <=> 1,2-Diacyl-sn-glycerol + Fatty acid (R02250, EC 3.1.1.3). Catalysed by triacylglycerol lipase: IM538_19625.
- CDP-diacylglycerol <=> Phosphatidylserine. CDP-diacylglycerol + L-Serine <=> CMP + Phosphatidylserine (R01800, EC 2.7.8.8). Catalysed by CDP-diacylglycerol---serine O-phosphatidyltransferase: pssA (IM538_19190).
- Phosphatidylserine <=> Phosphatidylethanolamine. Phosphatidylserine <=> Phosphatidylethanolamine + CO2 (R02055, EC 4.1.1.65). Catalysed by phosphatidylserine decarboxylase: IM538_17640.
- Phosphatidate <=> CDP-diacylglycerol. CTP + Phosphatidate <=> Diphosphate + CDP-diacylglycerol (R01799, EC 2.7.7.41). Catalysed by phosphatidate cytidylyltransferase: IM538_07310, IM538_11000.
- Phosphatidate <=> 1-Acyl-sn-glycerol 3-phosphate. Phosphatidate + CoA <=> 1-Acyl-sn-glycerol 3-phosphate + Acyl-CoA (R02241, EC 2.3.1.51). Catalysed by 1-acyl-sn-glycerol-3-phosphate acyltransferase: IM538_15100, IM538_15855.
- 1,2-Diacyl-sn-glycerol <=> Phosphatidate. ATP + 1,2-Diacyl-sn-glycerol <=> ADP + Phosphatidate (R02240, EC 2.7.1.107). Catalysed by diacylglycerol kinase (ATP): IM538_01605.
- Phosphatidylethanolamine <=> Phosphatidyl-N-methylethanolamine. S-Adenosyl-L-methionine + Phosphatidylethanolamine <=> S-Adenosyl-L-homocysteine + Phosphatidyl-N-methylethanolamine (R02056, EC 2.1.1.17). Catalysed by phosphatidylethanolamine/phosphatidyl-N-methylethanolamine N-methyltransferase: IM538_07625.
- Phosphatidyl-N-methylethanolamine <=> Phosphatidyl-N-dimethylethanolamine. S-Adenosyl-L-methionine + Phosphatidyl-N-methylethanolamine <=> S-Adenosyl-L-homocysteine + Phosphatidyl-N-dimethylethanolamine (R03424, EC 2.1.1.71). Catalysed by phosphatidylethanolamine/phosphatidyl-N-methylethanolamine N-methyltransferase: IM538_07625.
- Phosphatidyl-N-dimethylethanolamine <=> Phosphatidylcholine. S-Adenosyl-L-methionine + Phosphatidyl-N-dimethylethanolamine <=> S-Adenosyl-L-homocysteine + Phosphatidylcholine (R01320, EC 2.1.1.71). Catalysed by phosphatidylethanolamine/phosphatidyl-N-methylethanolamine N-methyltransferase: IM538_07625.
- ADP <=> ATP. ATP + NDP <=> ADP + Nucleoside triphosphate (R00331, EC 2.7.4.6). Catalysed by nucleoside-diphosphate kinase: ndk (IM538_15765).
- L-Ornithine <=> L-Glutamate 5-semialdehyde. L-Ornithine + 2-Oxoglutarate <=> L-Glutamate 5-semialdehyde + L-Glutamate (R00667, EC 2.6.1.13). Catalysed by ornithine--oxo-acid transaminase: IM538_05050.
- L-Glutamate 5-semialdehyde <=> L-Glutamyl 5-phosphate. L-Glutamate 5-semialdehyde + Orthophosphate + NADP+ <=> L-Glutamyl 5-phosphate + NADPH + H+ (R03313, EC 1.2.1.41). Catalysed by glutamate-5-semialdehyde dehydrogenase: IM538_11385.
- S-Adenosylmethioninamine + Putrescine <=> Spermidine. S-Adenosylmethioninamine + Putrescine <=> 5'-Methylthioadenosine + Spermidine (R01920, EC 2.5.1.16). Catalysed by spermidine synthase: speE (IM538_22825).
- sn-Glycerol 3-phosphate <=> Glycerone phosphate. sn-Glycerol 3-phosphate + NAD+ <=> Glycerone phosphate + NADH + H+ (R00842, EC 1.1.1.94). Catalysed by glycerol-3-phosphate dehydrogenase (NAD(P)+): IM538_15815.
- sn-Glycerol 3-phosphate <=> Glycerone phosphate. sn-Glycerol 3-phosphate + NADP+ <=> Glycerone phosphate + NADPH + H+ (R00844, EC 1.1.1.94). Catalysed by glycerol-3-phosphate dehydrogenase (NAD(P)+): IM538_15815.
- sn-Glycerol 3-phosphate <=> Glycerone phosphate. sn-Glycerol 3-phosphate + FAD <=> Glycerone phosphate + FADH2 (R00848, EC 1.1.5.3). Catalysed by glycerol-3-phosphate dehydrogenase: IM538_09500.
- sn-Glycerol 3-phosphate <=> 1-Acyl-sn-glycerol 3-phosphate. Acyl phosphate + sn-Glycerol 3-phosphate <=> 1-Acyl-sn-glycerol 3-phosphate + Orthophosphate (R12241, EC 2.3.1.275). Catalysed by acyl phosphate:glycerol-3-phosphate acyltransferase: plsY (IM538_11500).
- D-Ribulose 5-phosphate <=> D-Xylulose 5-phosphate (R01529, EC 5.1.3.1). Catalysed by ribulose-phosphate 3-epimerase: IM538_10615.
- 2-Polyprenyl-6-methoxy-1,4-benzoquinone <=> 2-Polyprenyl-3-methyl-6-methoxy-1,4-benzoquinone. 2-Polyprenyl-6-methoxy-1,4-benzoquinone + S-Adenosyl-L-methionine <=> 2-Polyprenyl-3-methyl-6-methoxy-1,4-benzoquinone + S-Adenosyl-L-homocysteine (R08774). Catalysed by demethylmenaquinone methyltransferase / 2-methoxy-6-polyprenyl-1,4-benzoquinol methylase: IM538_15775.
- D-Fructose 6-phosphate <=> D-Fructose 1,6-bisphosphate. ATP + D-Fructose 6-phosphate <=> ADP + D-Fructose 1,6-bisphosphate (R00756, EC 2.7.1.11). Catalysed by 6-phosphofructokinase 1: pfkA (IM538_18700).
- D-Fructose 1,6-bisphosphate <=> Glycerone phosphate + D-Glyceraldehyde 3-phosphate (R01068, EC 4.1.2.13). Catalysed by fructose-bisphosphate aldolase, class II: IM538_22725.
- D-Glyceraldehyde 3-phosphate <=> Glycerone phosphate (R01015, EC 5.3.1.1). Catalysed by triosephosphate isomerase (TIM): IM538_20790.
- D-Glyceraldehyde 3-phosphate <=> 3-Phospho-D-glyceroyl phosphate. D-Glyceraldehyde 3-phosphate + Orthophosphate + NAD+ <=> 3-Phospho-D-glyceroyl phosphate + NADH + H+ (R01061, EC 1.2.1.12, 1.2.1.59). Catalysed by glyceraldehyde 3-phosphate dehydrogenase (phosphorylating): gap (IM538_20800); glyceraldehyde-3-phosphate dehydrogenase (NAD(P)+) (phosphorylating): IM538_18480.
- D-Glyceraldehyde 3-phosphate <=> 3-Phospho-D-glyceroyl phosphate. D-Glyceraldehyde 3-phosphate + Orthophosphate + NADP+ <=> 3-Phospho-D-glyceroyl phosphate + NADPH + H+ (R01063, EC 1.2.1.59). Catalysed by glyceraldehyde-3-phosphate dehydrogenase (NAD(P)+) (phosphorylating): IM538_18480.
- D-Glyceraldehyde 3-phosphate + D-Fructose 6-phosphate <=> D-Erythrose 4-phosphate + D-Xylulose 5-phosphate. D-Fructose 6-phosphate + D-Glyceraldehyde 3-phosphate <=> D-Erythrose 4-phosphate + D-Xylulose 5-phosphate (R01067, EC 2.2.1.1). Catalysed by transketolase: tkt (IM538_11325).
- D-Glyceraldehyde 3-phosphate + Sedoheptulose 7-phosphate <=> D-Xylulose 5-phosphate + D-Ribose 5-phosphate. Sedoheptulose 7-phosphate + D-Glyceraldehyde 3-phosphate <=> D-Ribose 5-phosphate + D-Xylulose 5-phosphate (R01641, EC 2.2.1.1). Catalysed by transketolase: tkt.
- D-Ribose 5-phosphate <=> 5-Phospho-alpha-D-ribose 1-diphosphate. ATP + D-Ribose 5-phosphate <=> AMP + 5-Phospho-alpha-D-ribose 1-diphosphate (R01049, EC 2.7.6.1). Catalysed by ribose-phosphate pyrophosphokinase: IM538_00320.
- D-Ribose 5-phosphate <=> D-Ribulose 5-phosphate (R01056, EC 5.3.1.6). Catalysed by ribose 5-phosphate isomerase A: rpiA (IM538_06550); ribose 5-phosphate isomerase B: rpiB (IM538_22635).
- D-Glyceraldehyde 3-phosphate + Sedoheptulose 7-phosphate <=> D-Erythrose 4-phosphate + D-Fructose 6-phosphate. Sedoheptulose 7-phosphate + D-Glyceraldehyde 3-phosphate <=> D-Erythrose 4-phosphate + D-Fructose 6-phosphate (R08575, EC 2.2.1.2). Catalysed by transaldolase: fsa (IM538_22720).
- D-Fructose 6-phosphate <=> D-Fructose 1,6-bisphosphate. D-Fructose 1,6-bisphosphate + H2O <=> D-Fructose 6-phosphate + Orthophosphate (R00762, EC 3.1.3.11). Catalysed by fructose-1,6-bisphosphatase II: glpX (IM538_22710).
- L-2-Aminoadipate <=> 2-Oxoadipate. L-2-Aminoadipate + 2-Oxoglutarate <=> 2-Oxoadipate + L-Glutamate (R01939, EC 2.6.1.39). Catalysed by 2-aminoadipate transaminase: IM538_23155.
- 2-Oxoadipate <=> Glutaryl-CoA. 2-Oxoadipate + CoA + NAD+ <=> Glutaryl-CoA + CO2 + NADH + H+ (R01933, EC 1.2.1.-). Catalysed by dihydrolipoyl dehydrogenase: lpdA; 2-oxoglutarate dehydrogenase E2 component (dihydrolipoamide succinyltransferase): odhB.
- Indole <=> L-Tryptophan. L-Serine + Indole <=> L-Tryptophan + H2O (R00674, EC 4.2.1.20). Catalysed by tryptophan synthase alpha chain: IM538_15715; tryptophan synthase beta chain: trpB.
- S-Adenosyl-L-methionine <=> S-Adenosylmethioninamine. S-Adenosyl-L-methionine + H+ <=> S-Adenosylmethioninamine + CO2 (R00178, EC 4.1.1.50). Catalysed by S-adenosylmethionine decarboxylase: speD (IM538_03570), IM538_18475.
- 2,3,4,5-Tetrahydrodipicolinate <=> N-Acetyl-L-2-amino-6-oxopimelate. 2,3,4,5-Tetrahydrodipicolinate + Acetyl-CoA + H2O <=> N-Acetyl-L-2-amino-6-oxopimelate + CoA (R04364, EC 2.3.1.89). Catalysed by tetrahydrodipicolinate N-acetyltransferase: dapD (IM538_09915).
- L-Arginine <=> Urea + L-Ornithine. L-Arginine + H2O <=> L-Ornithine + Urea (R00551, EC 3.5.3.1). Catalysed by arginase: rocF (IM538_01030).
- L-Arginine <=> Agmatine. L-Arginine <=> Agmatine + CO2 (R00566, EC 4.1.1.19). Catalysed by arginine decarboxylase: IM538_10040.
- Agmatine <=> Putrescine. Agmatine + H2O <=> Putrescine + Urea (R01157, EC 3.5.3.11). Catalysed by agmatinase: speB (IM538_22820).
- Propanoyl-CoA <=> (S)-Methylmalonyl-CoA. ATP + Propanoyl-CoA + HCO3- <=> ADP + Orthophosphate + (S)-Methylmalonyl-CoA (R01859, EC 6.4.1.3). Catalysed by propionyl-CoA carboxylase beta subunit: IM538_16400.
- Prephenate <=> 3-(4-Hydroxyphenyl)pyruvate. Prephenate + NAD+ <=> 3-(4-Hydroxyphenyl)pyruvate + CO2 + NADH + H+ (R01728, EC 1.3.1.12). Catalysed by prephenate dehydrogenase: IM538_19180.
- Isocitrate <=> Oxalosuccinate. Isocitrate + NADP+ <=> Oxalosuccinate + NADPH + H+ (R01899, EC 1.1.1.42). Catalysed by isocitrate dehydrogenase: IM538_01400, IM538_14610, icd (IM538_18670).
- Oxalosuccinate <=> 2-Oxoglutarate. Oxalosuccinate <=> 2-Oxoglutarate + CO2 (R00268, EC 1.1.1.42). Catalysed by isocitrate dehydrogenase: IM538_01400, IM538_14610, icd.
- (S)-Malate <=> Oxaloacetate. (S)-Malate + Quinone <=> Oxaloacetate + Hydroquinone (R00361, EC 1.1.5.4). Catalysed by malate dehydrogenase (quinone): IM538_13390.
- (S)-Malate <=> Fumarate. (S)-Malate <=> Fumarate + H2O (R01082, EC 4.2.1.2). Catalysed by fumarate hydratase, class I: IM538_02315; fumarate hydratase, class II: fumC (IM538_04355), IM538_11610.
- D-Glucose 1-phosphate <=> alpha-D-Glucose 6-phosphate (R00959, EC 5.4.2.2). Catalysed by phosphoglucomutase: IM538_03780.
- alpha-D-Glucose 6-phosphate <=> beta-D-Glucose 6-phosphate (R02739, EC 5.3.1.9). Catalysed by glucose-6-phosphate isomerase: IM538_19910.
- beta-D-Glucose 6-phosphate <=> D-Glucono-1,5-lactone 6-phosphate. beta-D-Glucose 6-phosphate + NADP+ <=> D-Glucono-1,5-lactone 6-phosphate + NADPH + H+ (R02736, EC 1.1.1.363, 1.1.1.49). Catalysed by glucose-6-phosphate 1-dehydrogenase: IM538_16370.
- 6-Phospho-D-gluconate <=> D-Ribulose 5-phosphate. 6-Phospho-D-gluconate + NADP+ <=> D-Ribulose 5-phosphate + CO2 + NADPH + H+ (R01528, EC 1.1.1.44). Catalysed by 6-phosphogluconate dehydrogenase: gnd (IM538_03585), gndA (IM538_16380).
- 6-Phospho-D-gluconate <=> D-Ribulose 5-phosphate. 6-Phospho-D-gluconate + NAD+ <=> D-Ribulose 5-phosphate + CO2 + NADH + H+ (R10221, EC 1.1.1.343). Catalysed by 6-phosphogluconate dehydrogenase: gnd, gndA.
- beta-D-Glucose 6-phosphate <=> D-Glucono-1,5-lactone 6-phosphate. beta-D-Glucose 6-phosphate + NAD+ <=> D-Glucono-1,5-lactone 6-phosphate + NADH + H+ (R10907, EC 1.1.1.363). Catalysed by glucose-6-phosphate 1-dehydrogenase: IM538_16370.
- alpha-D-Glucose 6-phosphate <=> beta-D-Fructose 6-phosphate (R02740, EC 5.3.1.9). Catalysed by glucose-6-phosphate isomerase: IM538_19910.
- alpha-D-Glucose 6-phosphate <=> D-Fructose 6-phosphate (R13199, EC 5.3.1.9). Catalysed by glucose-6-phosphate isomerase: IM538_19910.
- D-Glucose 1-phosphate <=> D-Glucose 6-phosphate (R08639, EC 5.4.2.2). Catalysed by phosphoglucomutase: IM538_03780.
- D-Glucose 6-phosphate <=> D-Glucose. ATP + D-Glucose <=> ADP + D-Glucose 6-phosphate (R00299, EC 2.7.1.2). Catalysed by glucokinase: IM538_17155.
- D-Gluconic acid <=> 6-Phospho-D-gluconate. ATP + D-Gluconic acid <=> ADP + 6-Phospho-D-gluconate (R01737, EC 2.7.1.12). Catalysed by gluconokinase: IM538_03575.
- D-Glucose 6-phosphate <=> D-Fructose 6-phosphate (R00771, EC 5.3.1.9). Catalysed by glucose-6-phosphate isomerase: IM538_19910.
- 1D-myo-Inositol 3-phosphate <=> myo-Inositol. 1D-myo-Inositol 3-phosphate + H2O <=> myo-Inositol + Orthophosphate (R01187, EC 3.1.3.25). Catalysed by myo-inositol-1(or 4)-monophosphatase: IM538_06200, IM538_10065, IM538_12085.
- Starch <=> D-Glucose 1-phosphate. Starch + Orthophosphate <=> Amylose + D-Glucose 1-phosphate (R02111, EC 2.4.1.1). Catalysed by glycogen phosphorylase: IM538_19630; pullulanase: pulA (IM538_19050).
- Starch <=> Maltose + Dextrin. Starch <=> Dextrin + Maltose (R02112, EC 3.2.1.133). Catalysed by cyclomaltodextrinase / maltogenic alpha-amylase / neopullulanase: IM538_05080.
- Maltodextrin <=> Maltose. Maltodextrin + H2O <=> Maltose (R11262, EC 3.2.1.133). Catalysed by cyclomaltodextrinase / maltogenic alpha-amylase / neopullulanase: IM538_05080.
- L-Homoserine <=> O-Succinyl-L-homoserine. Succinyl-CoA + L-Homoserine <=> CoA + O-Succinyl-L-homoserine (R01777, EC 2.3.1.46). Catalysed by homoserine O-succinyltransferase/O-acetyltransferase: metA (IM538_15195).
- Succinate <=> Succinyl-CoA. ATP + Succinate + CoA <=> ADP + Orthophosphate + Succinyl-CoA (R00405, EC 6.2.1.5). Catalysed by succinyl-CoA synthetase alpha subunit: sucD (IM538_10765); succinyl-CoA synthetase beta subunit: sucC (IM538_10760).
- Succinate <=> Fumarate. Quinone + Succinate <=> Hydroquinone + Fumarate (R02164, EC 1.3.5.1). Catalysed by succinate dehydrogenase flavoprotein subunit: sdhA (IM538_18295); succinate dehydrogenase iron-sulfur subunit: sdhB (IM538_18290).
- L-Threonine <=> Glycine. L-Threonine <=> Glycine + Acetaldehyde (R00751, EC 4.1.2.48). Catalysed by threonine aldolase: IM538_19505.
- Penicillin <=> 6-Aminopenicillanate. Penicillin + H2O <=> Carboxylate + 6-Aminopenicillanate (R02170, EC 3.5.1.11). Catalysed by penicillin G amidase: IM538_19615.
- Penicillin <=> Penicilloic acid. Penicillin + H2O <=> Penicilloic acid (R06363, EC 3.5.2.6). Catalysed by beta-lactamase class A: IM538_03005.
- Fe-coproporphyrin III <=> Coproporphyrin III. Fe-coproporphyrin III + 2 H+ <=> Coproporphyrin III + Fe2+ (R11329, EC 4.99.1.9). Catalysed by protoporphyrin/coproporphyrin ferrochelatase: hemH.
- Aminofructose 6-phosphate <=> Iminoerythrose 4-phosphate. Aminofructose 6-phosphate + D-Ribose 5-phosphate <=> Iminoerythrose 4-phosphate + Sedoheptulose 7-phosphate (R06590, EC 2.2.1.1). Catalysed by transketolase: tkt.
- 4,4'-Diaponeurosporene <=> 4,4'-Diaponeurosporenic acid. 4,4'-Diaponeurosporene + 3 Reduced acceptor + 3 Oxygen <=> 4,4'-Diaponeurosporenic acid + 3 Acceptor + 4 H2O (R07654). Catalysed by diapolycopene oxygenase: crtI (IM538_13645).
- 4,4'-Diapolycopene <=> 4,4'-Diapolycopenedial. 4,4'-Diapolycopene + 4 Reduced acceptor + 4 Oxygen <=> 4,4'-Diapolycopenedial + 4 Acceptor + 6 H2O (R09671, EC 1.14.99.44). Catalysed by diapolycopene oxygenase: crtI.
- AMP <=> ADP. ATP + AMP <=> 2 ADP (R00127, EC 2.7.4.3). Catalysed by adenylate kinase: IM538_00835.
- IMP <=> 1-(5'-Phosphoribosyl)-5-formamido-4-imidazolecarboxamide. IMP + H2O <=> 1-(5'-Phosphoribosyl)-5-formamido-4-imidazolecarboxamide (R01127, EC 3.5.4.10). Catalysed by phosphoribosylaminoimidazolecarboxamide formyltransferase / IMP cyclohydrolase: purH (IM538_01515).
- IMP <=> Xanthosine 5'-phosphate. IMP + NAD+ + H2O <=> Xanthosine 5'-phosphate + NADH + H+ (R01130, EC 1.1.1.205). Catalysed by IMP dehydrogenase: guaB (IM538_00080).
- Xanthosine 5'-phosphate <=> Xanthine. Xanthosine 5'-phosphate + Diphosphate <=> Xanthine + 5-Phospho-alpha-D-ribose 1-diphosphate (R02142, EC 2.4.2.22, 2.4.2.8). Catalysed by hypoxanthine phosphoribosyltransferase: hpt (IM538_00415); xanthine phosphoribosyltransferase: IM538_02430.
- Xanthosine <=> Xanthine. Xanthosine + H2O <=> Xanthine + D-Ribose (R02143, EC 3.2.2.1). Catalysed by purine nucleosidase: IM538_06475.
- Xanthosine <=> Xanthine. Xanthosine + Orthophosphate <=> Xanthine + alpha-D-Ribose 1-phosphate (R02297, EC 2.4.2.1). Catalysed by purine-nucleoside phosphorylase: IM538_16170; purine-nucleoside phosphorylase: deoD (IM538_14540).
- L-Asparagine <=> L-Aspartate. ATP + L-Aspartate + Ammonia <=> AMP + Diphosphate + L-Asparagine (R00483, EC 6.3.1.1). Catalysed by aspartate--ammonia ligase: IM538_08360.
- L-Asparagine <=> L-Aspartate. L-Asparagine + H2O <=> L-Aspartate + Ammonia (R00485, EC 3.5.1.1). Catalysed by L-asparaginase: IM538_15890.
- Sulfate <=> Adenylyl sulfate. ATP + Sulfate <=> Diphosphate + Adenylyl sulfate (R00529, EC 2.7.7.4). Catalysed by sulfate adenylyltransferase: sat (IM538_15035).
- L-Asparagine <=> L-Aspartate. ATP + L-Aspartate + L-Glutamine + H2O <=> AMP + Diphosphate + L-Asparagine + L-Glutamate (R00578, EC 6.3.5.4). Catalysed by asparagine synthase (glutamine-hydrolysing): asnB (IM538_05070), asnB (IM538_07280), IM538_16855, asnB (IM538_19340), IM538_21365.
- N-Acetylornithine <=> L-Ornithine. N-Acetylornithine + H2O <=> Acetate + L-Ornithine (R00669, EC 3.5.1.16). Catalysed by acetylornithine deacetylase: IM538_14855.
- (S)-Lactate <=> Pyruvate. (S)-Lactate + NAD+ <=> Pyruvate + NADH + H+ (R00703, EC 1.1.1.27). Catalysed by L-lactate dehydrogenase: IM538_23105.
- Ethanol <=> Acetaldehyde. Ethanol + NAD+ <=> Acetaldehyde + NADH + H+ (R00754, EC 1.1.1.1). Catalysed by S-(hydroxymethyl)glutathione dehydrogenase / alcohol dehydrogenase: IM538_04670, IM538_20575; acetaldehyde dehydrogenase / alcohol dehydrogenase: adhE (IM538_20920).
- 5-Phosphoribosylamine <=> 5-Phospho-alpha-D-ribose 1-diphosphate. 5-Phosphoribosylamine + Diphosphate + L-Glutamate <=> L-Glutamine + 5-Phospho-alpha-D-ribose 1-diphosphate + H2O (R01072, EC 2.4.2.14). Catalysed by amidophosphoribosyltransferase: IM538_01500.
- L-Leucine <=> 4-Methyl-2-oxopentanoate. L-Leucine + H2O + NAD+ <=> 4-Methyl-2-oxopentanoate + Ammonia + NADH + H+ (R01088, EC 1.4.1.9). Catalysed by leucine dehydrogenase: IM538_16475.
- Butanoyl-CoA <=> Crotonoyl-CoA. Butanoyl-CoA + FAD <=> FADH2 + Crotonoyl-CoA (R01175, EC 1.3.8.1, 1.3.8.7). Catalysed by butyryl-CoA dehydrogenase: IM538_22760; acyl-CoA dehydrogenase: IM538_04440, IM538_09660.
- beta-D-Glucose <=> beta-D-Glucose 6-phosphate. ATP + beta-D-Glucose <=> ADP + beta-D-Glucose 6-phosphate (R01600, EC 2.7.1.2). Catalysed by glucokinase: IM538_17155.
- Apo-[acyl-carrier protein] <=> Acyl-carrier protein. CoA + Apo-[acyl-carrier protein] <=> Adenosine 3',5'-bisphosphate + Acyl-carrier protein (R01625, EC 2.7.8.7). Catalysed by holo-[acyl-carrier protein] synthase: IM538_01175.
- alpha-D-Glucose <=> alpha-D-Glucose 6-phosphate. ATP + alpha-D-Glucose <=> ADP + alpha-D-Glucose 6-phosphate (R01786, EC 2.7.1.2). Catalysed by glucokinase: IM538_17155.
- Streptomycin 6-phosphate <=> Streptomycin. ATP + Streptomycin <=> ADP + Streptomycin 6-phosphate (R02225, EC 2.7.1.72). Catalysed by streptomycin 6-kinase: IM538_12805.
- N6-Acetyl-LL-2,6-diaminoheptanedioate <=> LL-2,6-Diaminoheptanedioate. N6-Acetyl-LL-2,6-diaminoheptanedioate + H2O <=> Acetate + LL-2,6-Diaminoheptanedioate (R02733, EC 3.5.1.47). Catalysed by N-acetyldiaminopimelate deacetylase: IM538_09920.
- (S)-3-Hydroxybutanoyl-CoA <=> Crotonoyl-CoA. (S)-3-Hydroxybutanoyl-CoA <=> Crotonoyl-CoA + H2O (R03026, EC 4.2.1.17). Catalysed by enoyl-CoA hydratase: IM538_12565.
- (S)-2-Methylbutanoyl-CoA <=> 2-Methylbut-2-enoyl-CoA. (S)-2-Methylbutanoyl-CoA + Acceptor <=> 2-Methylbut-2-enoyl-CoA + Reduced acceptor (R03172, EC 1.3.8.1, 1.3.8.7). Catalysed by butyryl-CoA dehydrogenase: IM538_22760; acyl-CoA dehydrogenase: IM538_04440, IM538_09660.
- Links (S)-2-Methylbutanoyl-CoA and CoA. (S)-2-Methylbutanoyl-CoA + Enzyme N6-(dihydrolipoyl)lysine <=> CoA + [Dihydrolipoyllysine-residue (2-methylpropanoyl)transferase] S-(2-methylbutanoyl)dihydrolipoyllysine (R03174, EC 2.3.1.168). Catalysed by 2-oxoisovalerate dehydrogenase E2 component (dihydrolipoyl transacylase): IM538_16450.
- 5-Phosphoribosylamine <=> 5'-Phosphoribosylglycinamide. ATP + 5-Phosphoribosylamine + Glycine <=> ADP + Orthophosphate + 5'-Phosphoribosylglycinamide (R04144, EC 6.3.4.13). Catalysed by phosphoribosylamine---glycine ligase: purD (IM538_01520).
- 5'-Phosphoribosylglycinamide <=> 5'-Phosphoribosyl-N-formylglycinamide. 10-Formyltetrahydrofolate + 5'-Phosphoribosylglycinamide <=> Tetrahydrofolate + 5'-Phosphoribosyl-N-formylglycinamide (R04325, EC 2.1.2.2). Catalysed by phosphoribosylglycinamide formyltransferase 1: purN (IM538_01510).
- 5'-Phosphoribosyl-N-formylglycinamide <=> 2-(Formamido)-N1-(5'-phosphoribosyl)acetamidine. ATP + 5'-Phosphoribosyl-N-formylglycinamide + L-Glutamine + H2O <=> ADP + Orthophosphate + 2-(Formamido)-N1-(5'-phosphoribosyl)acetamidine + L-Glutamate (R04463, EC 6.3.5.3). Catalysed by phosphoribosylformylglycinamidine synthase subunit PurS: purS (IM538_01485); phosphoribosylformylglycinamidine synthase subunit PurQ / glutaminase: purQ; phosphoribosylformylglycinamidine synthase subunit PurL: purL (IM538_01495).
- 2-(Formamido)-N1-(5'-phosphoribosyl)acetamidine <=> Aminoimidazole ribotide. ATP + 2-(Formamido)-N1-(5'-phosphoribosyl)acetamidine <=> ADP + Orthophosphate + Aminoimidazole ribotide (R04208, EC 6.3.3.1). Catalysed by phosphoribosylformylglycinamidine cyclo-ligase: IM538_01505.
- Aminoimidazole ribotide <=> 5-Carboxyamino-1-(5-phospho-D-ribosyl)imidazole. ATP + Aminoimidazole ribotide + HCO3- <=> ADP + Orthophosphate + 5-Carboxyamino-1-(5-phospho-D-ribosyl)imidazole (R07404, EC 6.3.4.18). Catalysed by 5-(carboxyamino)imidazole ribonucleotide synthase: purK (IM538_01470).
- 5-Carboxyamino-1-(5-phospho-D-ribosyl)imidazole <=> 1-(5-Phospho-D-ribosyl)-5-amino-4-imidazolecarboxylate (R07405, EC 5.4.99.18). Catalysed by 5-(carboxyamino)imidazole ribonucleotide mutase: purE (IM538_01465).
- 1-(5-Phospho-D-ribosyl)-5-amino-4-imidazolecarboxylate <=> 1-(5'-Phosphoribosyl)-5-amino-4-(N-succinocarboxamide)-imidazole. ATP + 1-(5-Phospho-D-ribosyl)-5-amino-4-imidazolecarboxylate + L-Aspartate <=> ADP + Orthophosphate + 1-(5'-Phosphoribosyl)-5-amino-4-(N-succinocarboxamide)-imidazole (R04591, EC 6.3.2.6). Catalysed by phosphoribosylaminoimidazole-succinocarboxamide synthase: IM538_01480.
- 1-(5'-Phosphoribosyl)-5-amino-4-(N-succinocarboxamide)-imidazole <=> 1-(5'-Phosphoribosyl)-5-amino-4-imidazolecarboxamide. 1-(5'-Phosphoribosyl)-5-amino-4-(N-succinocarboxamide)-imidazole <=> Fumarate + 1-(5'-Phosphoribosyl)-5-amino-4-imidazolecarboxamide (R04559, EC 4.3.2.2). Catalysed by adenylosuccinate lyase: purB (IM538_01475).
- 1-(5'-Phosphoribosyl)-5-amino-4-imidazolecarboxamide <=> 1-(5'-Phosphoribosyl)-5-formamido-4-imidazolecarboxamide. 10-Formyltetrahydrofolate + 1-(5'-Phosphoribosyl)-5-amino-4-imidazolecarboxamide <=> Tetrahydrofolate + 1-(5'-Phosphoribosyl)-5-formamido-4-imidazolecarboxamide (R04560, EC 2.1.2.3). Catalysed by phosphoribosylaminoimidazolecarboxamide formyltransferase / IMP cyclohydrolase: purH.
- (2S,3S)-3-Hydroxy-2-methylbutanoyl-CoA <=> 2-Methylbut-2-enoyl-CoA. (2S,3S)-3-Hydroxy-2-methylbutanoyl-CoA <=> 2-Methylbut-2-enoyl-CoA + H2O (R04204, EC 4.2.1.17). Catalysed by enoyl-CoA hydratase: IM538_12565.
- N6-Acetyl-LL-2,6-diaminoheptanedioate <=> N-Acetyl-L-2-amino-6-oxopimelate. N6-Acetyl-LL-2,6-diaminoheptanedioate + 2-Oxoglutarate <=> N-Acetyl-L-2-amino-6-oxopimelate + L-Glutamate (R04467, EC 2.6.1.-). Catalysed by aminotransferase: IM538_09725.
- 2-Octaprenyl-6-methoxy-1,4-benzoquinone <=> 2-Octaprenyl-3-methyl-6-methoxy-1,4-benzoquinone. 2-Octaprenyl-6-methoxy-1,4-benzoquinone + S-Adenosyl-L-methionine <=> 2-Octaprenyl-3-methyl-6-methoxy-1,4-benzoquinone + S-Adenosyl-L-homocysteine (R04990). Catalysed by demethylmenaquinone methyltransferase / 2-methoxy-6-polyprenyl-1,4-benzoquinol methylase: IM538_15775.
- dTDP-4-amino-2,4-dideoxy-beta-L-xylose <=> dTDP-4-oxo-2-deoxy-beta-L-xylose. dTDP-4-amino-2,4-dideoxy-beta-L-xylose + 2-Oxoglutarate <=> dTDP-4-oxo-2-deoxy-beta-L-xylose + L-Glutamate (R11475, EC 2.6.1.-). Catalysed by dTDP-4-amino-4,6-dideoxy-D-glucose/dTDP-4-amino-2,4-dideoxy-beta-L-xylose transaminase: IM538_21580, IM538_21585.
- UDP-glucose <=> D-Glucose 1-phosphate. UTP + D-Glucose 1-phosphate <=> Diphosphate + UDP-glucose (R00289, EC 2.7.7.9). Catalysed by UTP--glucose-1-phosphate uridylyltransferase: galU (IM538_17000), galU (IM538_21340).
- D-Fructose <=> D-Fructose 6-phosphate. ATP + D-Fructose <=> ADP + D-Fructose 6-phosphate (R00760, EC 2.7.1.4). Catalysed by fructokinase: IM538_12130.
- Sucrose <=> D-Fructose. Sucrose + H2O <=> D-Fructose + D-Glucose (R00801, EC 3.2.1.20, 3.2.1.26). Catalysed by alpha-glucosidase: IM538_23030; beta-fructofuranosidase: IM538_12135.
- (S)-3-Methyl-2-oxopentanoic acid + Enzyme N6-(lipoyl)lysine <=> [Dihydrolipoyllysine-residue (2-methylpropanoyl)transferase] S-(2-methylbutanoyl)dihydrolipoyllysine + CO2 (R04225, EC 1.2.4.4). Catalysed by 2-oxoisovalerate dehydrogenase E1 component subunit alpha: IM538_16460; 2-oxoisovalerate dehydrogenase E1 component subunit beta: IM538_12500, IM538_16455.
- Prephytoene diphosphate <=> all-trans-Phytoene + Diphosphate (R07270, EC 2.5.1.32). Catalysed by 15-cis-phytoene synthase: IM538_13660.
- Enzyme N6-(dihydrolipoyl)lysine + NAD+ <=> Enzyme N6-(lipoyl)lysine + NADH + H+ (R07618, EC 1.8.1.4). Catalysed by dihydrolipoyl dehydrogenase: lpdA.

## Other genes on the map
- plsX (IM538_10660): phosphate acyltransferase PlsX [K03621; EC 2.3.1.274]

## Modules complete in this genome
- Lysine biosynthesis, DAP aminotransferase pathway, aspartate => lysine (M00527)
- Cysteine biosynthesis, serine => cysteine (M00021)
- Shikimate pathway, phosphoenolpyruvate + erythrose-4P => chorismate (M00022)
- Riboflavin biosynthesis, plants and bacteria, GTP => riboflavin/FMN/FAD (M00125)
- C10-C20 isoprenoid biosynthesis, bacteria (M00364)
- Histidine biosynthesis, PRPP => histidine (M00026)
- Glyoxylate cycle (M00012)
- Menaquinone biosynthesis, chorismate (+ polyprenyl-PP) => menaquinol (M00116)
- Threonine biosynthesis, aspartate => homoserine => threonine (M00018)
- Heme biosynthesis, plants and bacteria, glutamate => heme (M00121)
- C5 isoprenoid biosynthesis, non-mevalonate pathway (M00096)
- Lycopene biosynthesis, geranylgeranyl-PP => lycopene (M00097)

## Related pathways
- Glycolysis / Gluconeogenesis; Citrate cycle (TCA cycle); Pentose phosphate pathway; Ascorbate and aldarate metabolism; Ubiquinone and other terpenoid-quinone biosynthesis; Arginine biosynthesis; Purine metabolism; Alanine, aspartate and glutamate metabolism; Glycine, serine and threonine metabolism; Monobactam biosynthesis; Cysteine and methionine metabolism; Valine, leucine and isoleucine degradation; Valine, leucine and isoleucine biosynthesis; Lysine biosynthesis; Penicillin and cephalosporin biosynthesis; Carbapenem biosynthesis; Histidine metabolism; Tryptophan metabolism; Phenylalanine, tyrosine and tryptophan biosynthesis; Novobiocin biosynthesis; Cyanoamino acid metabolism; Starch and sucrose metabolism; Streptomycin biosynthesis; Polyketide sugar unit biosynthesis; Glycerophospholipid metabolism; alpha-Linolenic acid metabolism; Glyoxylate and dicarboxylate metabolism; Butanoate metabolism; Riboflavin metabolism; Pantothenate and CoA biosynthesis; Porphyrin metabolism; Terpenoid backbone biosynthesis; Carotenoid biosynthesis; Biosynthesis of various plant secondary metabolites
